Path2Models BMID000000142283: Sesquiterpenoid and triterpenoid biosynthesis
Organism: Microcoleus sp. PCC 7113
4 reactions and 2 genes.
The model assigns no subsystems; reactions are grouped by the KEGG pathway of their KEGG reaction, so a group may be only a fragment of its pathway. Arrows are two-way because the pipeline did not curate directions.

1. farnesyl-diphosphate:farnesyl-diphosphate farnesyltransferase (MNXR59177_i), EC 2.5.1.-, 2.5.1.103, 2.5.1.21, 2.5.1.96
   2 Farnesyl diphosphate ⇌ diphosphate(3-) + presqualene diphosphate  (intracellular)
   Genes: Mic7113_5950

2. presqualene-diphosphate diphosphate-lyase (reducing, squalene-forming) (MNXR8602_i), EC 1.3.1.-, 1.3.1.96, 2.5.1.21
   H(+) + presqualene diphosphate + NADPH ⇌ diphosphate(3-) + squalene + NADP(+)  (intracellular)
   Genes: Mic7113_5950

3. squalene mutase (cyclizing) (MNXR7569_i), EC 5.4.99.17
   squalene ⇌ hop-22(29)-ene  (intracellular)
   Genes: Mic7113_5949

4. squalene mutase (cyclizing) (MNXR7570_i), EC 4.2.1.129, 5.4.99.17
   H2O + squalene ⇌ hopan-22-ol  (intracellular)
   Genes: Mic7113_5949

Genes: Mic7113_5950, Mic7113_5949